Pathway: 2-Oxocarboxylic acid metabolism - Ligilactobacillus animalis
KEGG pathway lani01210
Organism: Ligilactobacillus animalis (Prokaryotes > Bacteria > Bacilli > Ligilactobacillus)
The steps and any description are KEGG's general ones. This genome's genes are matched to them by orthology.
Only part of this genome's gene assignments is listed here.
Class: Pathway map

## Reactions
Pyruvate => (S)-2-Acetolactate. (S)-2-Acetolactate + CO2 <=> 2 Pyruvate (R00226, EC 2.2.1.6). Catalysed by acetolactate synthase I/II/III large subunit: alsS (FAX13_01320).
2-Oxobutanoate => (S)-2-Aceto-2-hydroxybutanoate. Pyruvate + 2-Oxobutanoate <=> (S)-2-Aceto-2-hydroxybutanoate + CO2 (R08648, EC 2.2.1.6). Catalysed by acetolactate synthase I/II/III large subunit: alsS.
L-Aspartate => 4-Phospho-L-aspartate. ATP + L-Aspartate <=> ADP + 4-Phospho-L-aspartate (R00480, EC 2.7.2.4). Catalysed by aspartate kinase: FAX13_00190.
4-Phospho-L-aspartate => L-Aspartate 4-semialdehyde. L-Aspartate 4-semialdehyde + Orthophosphate + NADP+ <=> 4-Phospho-L-aspartate + NADPH + H+ (R02291, EC 1.2.1.11). Catalysed by aspartate-semialdehyde dehydrogenase: FAX13_04920.
2-Oxoglutarate => Succinyl-CoA. 2-Oxoglutarate + CoA + NAD+ <=> Succinyl-CoA + CO2 + NADH + H+ (R08549, EC 1.2.1.105). Catalysed by dihydrolipoyl dehydrogenase: lpdA (FAX13_07675).
2-Oxoadipate => Glutaryl-CoA. 2-Oxoadipate + CoA + NAD+ <=> Glutaryl-CoA + CO2 + NADH + H+ (R01933, EC 1.2.1.-). Catalysed by dihydrolipoyl dehydrogenase: lpdA.
Pyruvate => Acetyl-CoA. Pyruvate + CoA + NAD+ <=> Acetyl-CoA + CO2 + NADH + H+ (R00209, EC 1.2.1.104). Catalysed by pyruvate dehydrogenase E1 component subunit alpha: pdhA (FAX13_07690); dihydrolipoyl dehydrogenase: lpdA.
(S)-2-Acetolactate => (R)-Acetoin. (S)-2-Acetolactate <=> (R)-Acetoin + CO2 (R02948, EC 4.1.1.5). Catalysed by acetolactate decarboxylase: budA (FAX13_01325).
3-Methyl-2-oxobutanoic acid => 2-Methylpropanoyl-CoA. 3-Methyl-2-oxobutanoic acid + CoA + NAD+ <=> 2-Methylpropanoyl-CoA + CO2 + NADH + H+ (R01210, EC 1.2.1.25). Catalysed by dihydrolipoyl dehydrogenase: lpdA.
(S)-3-Methyl-2-oxopentanoic acid => (S)-2-Methylbutanoyl-CoA. (S)-3-Methyl-2-oxopentanoic acid + CoA + NAD+ <=> (S)-2-Methylbutanoyl-CoA + CO2 + NADH + H+ (R03171, EC 1.2.1.25). Catalysed by dihydrolipoyl dehydrogenase: lpdA.
4-Methyl-2-oxopentanoate => 3-Methylbutanoyl-CoA. 4-Methyl-2-oxopentanoate + CoA + NAD+ <=> 3-Methylbutanoyl-CoA + CO2 + NADH + H+ (R01651, EC 1.2.1.25). Catalysed by dihydrolipoyl dehydrogenase: lpdA.
